One subsystem of Lactobacillus plantarum 2165 (Tjmoutinho/Lactobacillus), a genome-scale metabolic model of Lactiplantibacillus plantarum 2165: 16 reactions and 16 genes.
The model file names no subsystems; reactions are grouped by the subsystem or pathway that their identifiers have in BiGG, VMH, KEGG or MetaCyc, so a group may be only a fragment of its pathway.

1. ATP:shikimate 3-phosphotransferase, EC 2.7.1.71
   ATP + Shikimate ⇌ ADP + H+ + 3-phosphoshikimate  (cytosol)
   Genes: 1385855_._3_._peg_._988

2. Phosphoenolpyruvate:3-phosphoshikimate 5-O-(1-carboxyvinyl)-transferase, EC 2.5.1.19
   Phosphoenolpyruvate + 3-phosphoshikimate → Phosphate + 5-O--1-Carboxyvinyl-3-phosphoshikimate  (cytosol)

3. 5-O-(1-Carboxyvinyl)-3-phosphoshikimate phosphate-lyase (chorismate-forming), EC 4.2.3.5
   5-O--1-Carboxyvinyl-3-phosphoshikimate → Phosphate + Chorismate  (cytosol)
   Genes: 1385855_._3_._peg_._984

4. Chorismate pyruvate-lyase (amino-accepting), EC 4.1.3.27
   L-Glutamine + Chorismate → Pyruvate + L-Glutamate + H+ + Anthranilate  (cytosol)
   Genes: 1385855_._3_._peg_._1296

5. N-(5-Phospho-D-ribosyl)anthranilate:pyrophosphate phosphoribosyl-transferase, EC 2.4.2.18
   Anthranilate + PRPP → PPi + H+ + N-5-phosphoribosyl-anthranilate  (cytosol)
   Genes: 1385855_._3_._peg_._1298

6. N-(5-Phospho-beta-D-ribosyl)anthranilate ketol-isomerase, EC 5.3.1.24
   N-5-phosphoribosyl-anthranilate ⇌ 1-(2-carboxyphenylamino)-1-deoxyribulose 5-phosphate  (cytosol)
   Genes: 1385855_._3_._peg_._1300

7. 1-(2-Carboxyphenylamino)-1-deoxy-D-ribulose-5-phosphate carboxy-lyase(cyclizing), EC 4.1.1.48
   H+ + 1-(2-carboxyphenylamino)-1-deoxyribulose 5-phosphate → H2O + CO2 + Indoleglycerol phosphate  (cytosol)
   Genes: 1385855_._3_._peg_._1299

8. (1S,2R)-1-C-(indol-3-yl)glycerol 3-phosphate D-glyceraldehyde-3-phosphate-lyase, EC 4.1.2.8, 4.2.1.20
   Indoleglycerol phosphate ⇌ Glyceraldehyde3-phosphate + indol  (cytosol)
   Genes: 1385855_._3_._peg_._1301 and 1385855_._3_._peg_._1302

9. L-serine hydro-lyase (adding indole; L-tryptophan-forming), EC 4.2.1.122, 4.2.1.20
   L-Serine + indol → H2O + L-Tryptophan  (cytosol)
   Genes: 1385855_._3_._peg_._1301 and 1385855_._3_._peg_._1302

10. chorismate pyruvate-lyase (amino-accepting; anthranilate-forming), EC 4.1.3.27
   NH3 + Chorismate → H2O + Pyruvate + H+ + Anthranilate  (cytosol)
   Genes: 1385855_._3_._peg_._1296

11. Prephenate:NAD+ oxidoreductase(decarboxylating), EC 1.3.1.12
   NAD + Prephenate → NADH + CO2 + p-hydroxyphenylpyruvate  (cytosol)
   Genes: 1385855_._3_._peg_._987

12. Prephenate:NADP+ oxidoreductase(decarboxylating), EC 1.3.1.13
   NADP + Prephenate → NADPH + CO2 + p-hydroxyphenylpyruvate  (cytosol)
   Genes: 1385855_._3_._peg_._987

13. Shikimate:NADP+ 3-oxidoreductase, EC 1.1.1.25, 1.1.1.282
   NADP + Shikimate ⇌ NADPH + H+ + 3-Dehydroshikimate  (cytosol)
   Genes: 1385855_._3_._peg_._1263 or 1385855_._3_._peg_._1264 or 1385855_._3_._peg_._1265 or 1385855_._3_._peg_._1268

14. Phosphoenolpyruvate:D-erythrose-4-phosphate C-(1-carboxyvinyl)transferase (phosphate hydrolysing, 2-carboxy-2-oxoethyl-forming), EC 2.5.1.54, 4.1.2.15
   H2O + Phosphoenolpyruvate + D-Erythrose4-phosphate → Phosphate + DAHP  (cytosol)
   Genes: 1385855_._3_._peg_._1574

15. 2-Dehydro-3-deoxy-D-arabino-heptonate 7-phosphate phosphate-lyase (cyclyzing), EC 4.2.3.4
   DAHP → Phosphate + 5-Dehydroquinate  (cytosol)
   Genes: 1385855_._3_._peg_._1573

16. 3-Dehydroquinate hydro-lyase, EC 4.2.1.10
   5-Dehydroquinate → H2O + 3-Dehydroshikimate  (cytosol)
   Genes: 1385855_._3_._peg_._1269

Genes: 1385855_._3_._peg_._1301, 1385855_._3_._peg_._1302, 1385855_._3_._peg_._988, 1385855_._3_._peg_._987, 1385855_._3_._peg_._1573, 1385855_._3_._peg_._1296, 1385855_._3_._peg_._1263, 1385855_._3_._peg_._1264, 1385855_._3_._peg_._1265, 1385855_._3_._peg_._1268, 1385855_._3_._peg_._984, 1385855_._3_._peg_._1300, 1385855_._3_._peg_._1298, 1385855_._3_._peg_._1269, 1385855_._3_._peg_._1574, 1385855_._3_._peg_._1299

Subsystem: Phenylalanine, tyrosine and tryptophan biosynthesis